One subsystem of Path2Models BMID000000140320, a genome-scale metabolic model of Listeria monocytogenes serotype 1/2a (strain 08-5578): 16 reactions and 27 genes.
The model assigns no subsystems; reactions are grouped by the KEGG pathway of their KEGG reaction, so a group may be only a fragment of its pathway. Arrows are two-way because the pipeline did not curate directions.

1. acetyl-CoA:acetoacetyl-CoA C-acetyltransferase (thioester-hydrolysing, carboxymethyl-forming), EC 2.3.3.10, 4.1.3.5
   H(+) + CoA + (3S)-3-hydroxy-3-methylglutaryl-CoA(5-) <-> acetoacetyl-CoA(4-) + H2O + acetyl-CoA(4-)  (intracellular)
   Genes: LM5578_1556

2. Acetyl-CoA:acetyl-CoA C-acetyltransferase, EC 2.3.1.16, 2.3.1.9
   CoA + acetoacetyl-CoA(4-) <-> 2 acetyl-CoA(4-)  (intracellular)
   Genes: LM5578_1555

3. Acetyl-CoA:formate C-acetyltransferase, EC 1.97.1.4, 2.3.1.54
   CoA + pyruvate <-> acetyl-CoA(4-) + formate  (intracellular)
   Genes: LM5578_1547 or LM5578_2118 or LM5578_1135 or LM5578_1136 or LM5578_1137 or LM5578_1138 or LM5578_1511 or MetaCyc_GJ8G_1550_MONOMER

4. pyruvate:ferredoxin 2-oxidoreductase (CoA-acetylating), EC 1.2.7.-, 1.2.7.1
   H(+) + CO(2) + reduced ferredoxin + acetyl-CoA(4-) <-> CoA + oxidized ferredoxin + pyruvate  (intracellular)
   Genes: LM5578_1135 or LM5578_1136 or LM5578_1137 or LM5578_1138 or LM5578_1511 or LM5578_1547 or LM5578_2118 or LM5578_0908

5. pyruvate:pyruvate acetaldehydetransferase (decarboxylating), EC 2.2.1.6, 4.1.3.18
   H(+) + 2 pyruvate <-> CO(2) + 2-acetyllactate  (intracellular)
   Genes: LM5578_2185 or LM5578_2186 or LM5578_2208 or MetaCyc_GJ8G_2216_MONOMER or MetaCyc_GJ8G_2238_MONOMER

6. 2-Acetolactate carboxy-lyase, EC 4.1.1.5
   H(+) + 2-acetyllactate <-> CO(2) + (R)-acetoin  (intracellular)
   Genes: LM5578_2194

7. L-glutamate 1-carboxy-lyase (4-aminobutanoate-forming), EC 4.1.1.15, 4.1.1.19
   H(+) + L-glutamate <-> CO(2) + 4-aminobutanoate  (intracellular)
   Genes: LM5578_0480 or LM5578_2562 or LM5578_2629

8. Succinate-semialdehyde:NAD+ oxidoreductase, EC 1.2.1.16, 1.2.1.24
   2 H(+) + NADH(2-) + succinate(2-) <-> 4-oxobutanoate + H2O + NAD(+)  (intracellular)
   Genes: LM5578_0994

9. butanal:NAD+ oxidoreductase (CoA-acylating), EC 1.2.1.10, 1.2.1.57
   H(+) + NADH(2-) + butanoyl-CoA <-> butanal + CoA + NAD(+)  (intracellular)
   Genes: LM5578_1781

10. R03545, EC 1.1.1.-
   H(+) + butanal + NADPH <-> butan-1-ol + NADP(+)  (intracellular)

11. Succinate-semialdehyde:NADP+ oxidoreductase, EC 1.2.1.16, 1.2.1.79
   2 H(+) + succinate(2-) + NADPH <-> 4-oxobutanoate + H2O + NADP(+)  (intracellular)
   Genes: LM5578_0994

12. butanal:NADP+ oxidoreductase (CoA-acylating), EC 1.2.1.10, 1.2.1.57
   H(+) + butanoyl-CoA + NADPH <-> butanal + CoA + NADP(+)  (intracellular)

13. ATP:butanoate 1-phosphotransferase, EC 2.7.2.7
   ATP + butyrate <-> butanoyl phosphate(2-) + ADP  (intracellular)
   Genes: LM5578_1509 or MetaCyc_GJ8G_1513_MONOMER

14. butanoyl-CoA:phosphate butanoyltransferase, EC 2.3.1.19
   CoA + butanoyl phosphate(2-) <-> butanoyl-CoA + phosphate  (intracellular)
   Genes: LM5578_1508 or MetaCyc_GJ8G_1512_MONOMER

15. Succinate:ubiquinone oxidoreductase, EC 1.3.5.1
   succinate(2-) + Ubiquinone <-> Ubiquinol + fumarate(2-)  (intracellular)
   Genes: LM5578_0390

16. (S)-3-Hydroxybutanoyl-CoA hydro-lyase, EC 4.2.1.-, 4.2.1.116, 4.2.1.17, 4.2.1.55
   H2O + crotonoyl-CoA(4-) <-> (S)-3-hydroxybutanoyl-CoA(4-)  (intracellular)

Subsystem: Butanoate metabolism